SRR9221901.asm1 (Gibbons-Lab/2021_microbiome_course_data): Starch and sucrose metabolism
Organism: an organism or community that the file does not name
13 reactions and 13 genes.
The model file names no subsystems; reactions are grouped by the subsystem or pathway that their identifiers have in BiGG, VMH, KEGG or MetaCyc, so a group may be only a fragment of its pathway.

1. 6PHBG_2
   Cellobiose 6 phosphate C12H21O14P + H2O → D-Glucose 6-phosphate + D-Glucose + 2 H+  (cytosol)
   Genes: k141_1_62 or k141_4_34

2. Beta-fructofuranosidase
   H2O + Alpha,alpha'-Trehalose 6-phosphate ⇌ D-Fructose + D-Glucose 6-phosphate  (cytosol)
   Genes: k141_4_34

3. Maltose 6  phosphate glucosidase, EC 3.2.1.122
   H2O + Maltose 6'-phosphate ⇌ D-Glucose 6-phosphate + D-Glucose  (cytosol)
   Genes: k141_1_62 or k141_4_34

4. Beta-glucosidase, EC 3.2.1.21, 3.2.1.74
   Cellobiose + H2O ⇌ 2 D-Glucose  (cytosol)
   Genes: k141_27_93 or k141_64_71

5. Beta-glucoside kinase
   ATP + Cellobiose + H2O → ADP + D-Glucose 6-phosphate + D-Glucose + H+  (cytosol)
   Genes: k141_115_21

6. FFSD_2
   H2O + Sucrose 6-phosphate → Beta-D-fructose + D-Glucose 6-phosphate  (cytosol)
   Genes: k141_31_12

7. Glycogen synthase  ADPGlc   4 units
   4 ADPglucose → 4 ADP + Glycogen 4 units linear glucan + 4 H+  (cytosol)
   Genes: k141_59_14

8. 1 4 alpha glucan branching enzyme  glyg4n   bglyg4n
   Glycogen 4 units linear glucan → Branching glycogen 4 units  (cytosol)
   Genes: k141_59_17

9. Glycogen phosphorylase  4 units
   Branching glycogen 4 units + 4 Phosphate → 4 D-Glucose 1-phosphate  (cytosol)
   Genes: k141_109_25

10. Glycogen phosphorylase  4 units
   Glycogen 4 units linear glucan + 4 Phosphate → 4 D-Glucose 1-phosphate  (cytosol)
   Genes: k141_109_25

11. Alpha glucosidase, EC 3.2.1.20
   H2O + Maltose → 2 D-Glucose  (cytosol)
   Genes: k141_51_14 or k141_51_66

12. MNXR86162
   Maltose + Phosphate → H2O + Maltose 6'-phosphate  (cytosol)
   Genes: k141_64_31

13. PGMT_2
   Beta D Glucose 1 phosphate → D-Glucose 6-phosphate  (cytosol)
   Genes: k141_56_3